NAD salvage pathway I in Pseudomonas putida KT2440
Subsystem of RA9 (SystemsBioinformatics/pub-data), a genome-scale metabolic model of Pseudomonas putida KT2440. It holds 3 reactions and 3 genes.

reaction | equation | compartment | EC | gene rule | PMID
NICOTINATEPRIBOSYLTRANS-RXN: nicotinate phosphoribosyltransferase;nicotinate phosphoribosyl transferase | ATP + nicotinate + 5-phospho-alpha-D-ribose 1-diphosphate + H2O → ADP + beta-nicotinate D-ribonucleotide + diphosphate + phosphate | system | 6.3.4.21 | PP_4868 | -
NICONUCADENYLYLTRAN-RXN: nicotinamide mononucleotide adenylyltransferase;nicotinate nucleotide adenylyltransferase;nicotinate mononucleotide adenylyltransferase;nicotinate-mononucleotide adenylyltransferase | ATP + beta-nicotinate D-ribonucleotide + H+ → nicotinate adenine dinucleotide + diphosphate | system | 2.7.7.18 | PP_4810 | -
NAD-SYNTH-GLN-RXN: NAD+ synthetase, glutamine dependent;glutamine-dependent NAD synthase;glutamine-dependent NAD(+) synthetase;NAD synthetase (glutamine dependent) | ATP + nicotinate adenine dinucleotide + L-glutamine + H2O → AMP + L-glutamate + NAD+ + diphosphate + H+ | system | 6.3.5.1 | PP_4869 | -